One subsystem of bin_010 (David-Lee86/min-com-choc), a genome-scale metabolic model of an organism or community that the file does not name: 4 reactions and 32 genes.

- a ubiquinol [cytosol] + 2 an oxidized c-type cytochrome [extracellular] → 2 H+ [extracellular] + a ubiquinone [cytosol] + 2 a reduced c-type cytochrome [extracellular]. 1.10.2.2-RXN, encoded by bin_010_contig5_41809_42510_+.
- 8 H+ [cytosol] + dioxygen [cytosol] + 4 a reduced c-type cytochrome [extracellular] → 4 H+ [extracellular] + 2 H2O [cytosol] + 4 an oxidized c-type cytochrome [extracellular]. CYTOCHROME-C-OXIDASE-RXN, encoded by (bin_010_contig34_84046_84816_+) or (bin_010_contig34_83549_84073_+).
- 5 H+ [cytosol] + NADH [cytosol] + a ubiquinone [cytosol] ⇌ 4 H+ [extracellular] + NAD+ [cytosol] + a ubiquinol [cytosol]. NADH dehydrogenase (ubiquinone-8 ), encoded by (bin_010_contig13_90544_90975_-) or (bin_010_contig34_143279_143485_+) or (bin_010_contig34_143970_144722_+) or (bin_010_contig34_143609_144106_+) or (bin_010_contig34_136595_138676_+) or (bin_010_contig34_134614_135249_+) or (bin_010_contig34_140233_140790_+) or (bin_010_contig34_142686_143216_+) or (bin_010_contig34_132802_133335_+) or (bin_010_contig13_91208_91825_-) or (bin_010_contig13_230427_231680_+) or (bin_010_contig21_67163_67543_+) or (bin_010_contig34_132296_132838_+) or (bin_010_contig34_133553_134617_+) or (bin_010_contig13_231533_231946_+) or (bin_010_contig34_142205_142672_+) or (bin_010_contig34_138682_139422_+) or (bin_010_contig26_39031_39207_-) or (bin_010_contig34_135261_136589_+) or (bin_010_contig34_141276_142259_+) or (bin_010_contig26_39194_39988_-) or (bin_010_contig34_139819_140196_+) or (bin_010_contig34_11353_11658_+) or (bin_010_contig34_140944_141267_+) or (bin_010_contig34_139511_139702_+) or (bin_010_contig34_131746_132111_+).
- a ubiquinone + succinate → a ubiquinol + fumarate in the cytosol. succinate dehydrogenase (irreversible), encoded by (bin_010_contig14_67511_68029_-) or (bin_010_contig14_68026_68781_-) or (bin_010_contig14_66376_67158_-).

Subsystem: aerobic respiration I (cytochrome c)